# Microbial metabolism in diverse environments - Bifidobacterium catenulatum subsp. kashiwanohense JCM 15439 = DSM 21854
KEGG pathway bks01120
Organism: Bifidobacterium catenulatum subsp. kashiwanohense JCM 15439 = DSM 21854 (Prokaryotes > Bacteria > Actinomycetota > Bifidobacterium)
Projected from a reference pathway through KEGG orthologs, so not all of it need apply to this organism.
Class: Pathway map

Pentose phosphate pathway (Pentose phosphate cycle) (module M00004, complete in this genome)
1. beta-D-Glucose 6-phosphate <=> D-Glucono-1,5-lactone 6-phosphate. beta-D-Glucose 6-phosphate + NADP+ <=> D-Glucono-1,5-lactone 6-phosphate + NADPH + H+ (R02736, EC 1.1.1.363, 1.1.1.49). Catalysed by glucose-6-phosphate 1-dehydrogenase: BBKW_0728. Alternatively: beta-D-Glucose 6-phosphate + NAD+ <=> D-Glucono-1,5-lactone 6-phosphate + NADH + H+ (R10907, EC 1.1.1.363). Catalysed by glucose-6-phosphate 1-dehydrogenase: BBKW_0728.
2. D-Glucono-1,5-lactone 6-phosphate <=> 6-Phospho-D-gluconate. D-Glucono-1,5-lactone 6-phosphate + H2O <=> 6-Phospho-D-gluconate (R02035, EC 3.1.1.31). Catalysed by 6-phosphogluconolactonase: BBKW_0726.
3. 6-Phospho-D-gluconate <=> D-Ribulose 5-phosphate. 6-Phospho-D-gluconate + NADP+ <=> D-Ribulose 5-phosphate + CO2 + NADPH + H+ (R01528, EC 1.1.1.44). Catalysed by 6-phosphogluconate dehydrogenase: BBKW_0209, BBKW_0717. Alternatively: 6-Phospho-D-gluconate + NAD+ <=> D-Ribulose 5-phosphate + CO2 + NADH + H+ (R10221, EC 1.1.1.343). Catalysed by 6-phosphogluconate dehydrogenase: BBKW_0209, BBKW_0717.
4. D-Ribulose 5-phosphate <=> D-Xylulose 5-phosphate (R01529, EC 5.1.3.1). Catalysed by ribulose-phosphate 3-epimerase: BBKW_1110.
5. From the product of step 3: D-Ribulose 5-phosphate <=> D-Ribose 5-phosphate. D-Ribose 5-phosphate <=> D-Ribulose 5-phosphate (R01056, EC 5.3.1.6). Catalysed by ribose 5-phosphate isomerase A: BBKW_0390.
6. D-Ribose 5-phosphate + D-Xylulose 5-phosphate <=> Sedoheptulose 7-phosphate + D-Glyceraldehyde 3-phosphate. Sedoheptulose 7-phosphate + D-Glyceraldehyde 3-phosphate <=> D-Ribose 5-phosphate + D-Xylulose 5-phosphate (R01641, EC 2.2.1.1). Catalysed by transketolase: BBKW_1047.
7. Sedoheptulose 7-phosphate + D-Glyceraldehyde 3-phosphate <=> D-Erythrose 4-phosphate + D-Fructose 6-phosphate (R08575, EC 2.2.1.2). Catalysed by transaldolase: BBKW_1046.
8. D-Erythrose 4-phosphate + D-Xylulose 5-phosphate <=> D-Fructose 6-phosphate + D-Glyceraldehyde 3-phosphate. D-Fructose 6-phosphate + D-Glyceraldehyde 3-phosphate <=> D-Erythrose 4-phosphate + D-Xylulose 5-phosphate (R01067, EC 2.2.1.1). Catalysed by transketolase: BBKW_1047.
9. D-Fructose 6-phosphate <=> alpha-D-Glucose 6-phosphate. alpha-D-Glucose 6-phosphate <=> D-Fructose 6-phosphate (R13199, EC 5.3.1.9). Catalysed by glucose-6-phosphate isomerase: BBKW_0250.
10. alpha-D-Glucose 6-phosphate <=> beta-D-Glucose 6-phosphate (R02739, EC 5.1.3.15, 5.3.1.9). Catalysed by glucose-6-phosphate 1-epimerase: BBKW_0785; glucose-6-phosphate isomerase: BBKW_0250.

Phosphate acetyltransferase-acetate kinase pathway, acetyl-CoA => acetate (module M00579, complete in this genome)
1. Acetyl-CoA <=> Acetyl phosphate. Acetyl-CoA + Orthophosphate <=> CoA + Acetyl phosphate (R00230, EC 2.3.1.8). Catalysed by phosphate acetyltransferase: BBKW_0807.
2. Acetyl phosphate <=> Acetate. ATP + Acetate <=> ADP + Acetyl phosphate (R00315, EC 2.7.2.1). Catalysed by acetate kinase: BBKW_0808.

Reductive pentose phosphate cycle (Calvin cycle) (module M00165, partly present)
1. CO2 + D-Ribulose 1,5-bisphosphate <=> 3-Phospho-D-glycerate. Reaction R00024. No gene is listed for this step.
2. 3-Phospho-D-glycerate <=> 3-Phospho-D-glyceroyl phosphate. ATP + 3-Phospho-D-glycerate <=> ADP + 3-Phospho-D-glyceroyl phosphate (R01512, EC 2.7.2.3). Catalysed by phosphoglycerate kinase: BBKW_1020.
3. 3-Phospho-D-glyceroyl phosphate <=> D-Glyceraldehyde 3-phosphate. D-Glyceraldehyde 3-phosphate + Orthophosphate + NAD+ <=> 3-Phospho-D-glyceroyl phosphate + NADH + H+ (R01061, EC 1.2.1.12). Catalysed by glyceraldehyde 3-phosphate dehydrogenase (phosphorylating): BBKW_1382.
4. D-Glyceraldehyde 3-phosphate <=> Glycerone phosphate (R01015, EC 5.3.1.1). Catalysed by triosephosphate isomerase (TIM): BBKW_1021.
5. D-Glyceraldehyde 3-phosphate + Glycerone phosphate <=> D-Fructose 1,6-bisphosphate. D-Fructose 1,6-bisphosphate <=> Glycerone phosphate + D-Glyceraldehyde 3-phosphate (R01068, EC 4.1.2.13). Catalysed by fructose-bisphosphate aldolase, class II: BBKW_0067.
6. D-Fructose 1,6-bisphosphate <=> D-Fructose 6-phosphate. Reaction R00762. No gene is listed for this step.
7. D-Fructose 6-phosphate + D-Glyceraldehyde 3-phosphate <=> D-Erythrose 4-phosphate + D-Xylulose 5-phosphate. Reaction R01067 (BBKW_1047), as in step 8 of module M00004.
8. D-Erythrose 4-phosphate + Glycerone phosphate <=> Sedoheptulose 1,7-bisphosphate. Sedoheptulose 1,7-bisphosphate <=> Glycerone phosphate + D-Erythrose 4-phosphate (R01829, EC 4.1.2.13). Catalysed by fructose-bisphosphate aldolase, class II: BBKW_0067.
9. From the product of step 7: D-Erythrose 4-phosphate + D-Fructose 6-phosphate <=> Sedoheptulose 7-phosphate + D-Glyceraldehyde 3-phosphate. Reaction R08575 (BBKW_1046), as in step 7 of module M00004.
10. From the product of step 8: Sedoheptulose 1,7-bisphosphate <=> Sedoheptulose 7-phosphate. Reaction R01845. No gene is listed for this step.
11. Sedoheptulose 7-phosphate + D-Glyceraldehyde 3-phosphate <=> D-Ribose 5-phosphate + D-Xylulose 5-phosphate. Reaction R01641 (BBKW_1047), as in step 6 of module M00004.
12. D-Ribose 5-phosphate <=> D-Ribulose 5-phosphate. Reaction R01056 (BBKW_0390), as in step 5 of module M00004.
13. From the product of step 11: D-Xylulose 5-phosphate <=> D-Ribulose 5-phosphate. Reaction R01529 (BBKW_1110), as in step 4 of module M00004.
14. D-Ribulose 5-phosphate <=> D-Ribulose 1,5-bisphosphate. Reaction R01523. No gene is listed for this step.

Further reactions
  Acetyl-CoA <=> Malonyl-CoA. ATP + Acetyl-CoA + HCO3- <=> ADP + Orthophosphate + Malonyl-CoA (R00742, EC 6.4.1.2). Catalysed by acetyl-CoA/propionyl-CoA/long-chain acyl-CoA carboxylase, biotin carboxylase, biotin carboxyl carrier protein: BBKW_0272.
  Propanoyl-CoA <=> (S)-Methylmalonyl-CoA. ATP + Propanoyl-CoA + HCO3- <=> ADP + Orthophosphate + (S)-Methylmalonyl-CoA (R01859, EC 6.4.1.3). Catalysed by propionyl-CoA carboxylase beta subunit: BBKW_0273; acetyl-CoA/propionyl-CoA/long-chain acyl-CoA carboxylase, biotin carboxylase, biotin carboxyl carrier protein: BBKW_0272.
  Succinate <=> Fumarate. Quinone + Succinate <=> Hydroquinone + Fumarate (R02164, EC 1.3.5.1). Catalysed by succinate dehydrogenase flavoprotein subunit: BBKW_0664; succinate dehydrogenase iron-sulfur subunit: BBKW_0663.
  Acetaldehyde <=> Acetyl-CoA. Acetaldehyde + CoA + NAD+ <=> Acetyl-CoA + NADH + H+ (R00228, EC 1.2.1.10). Catalysed by acetaldehyde dehydrogenase / alcohol dehydrogenase: BBKW_0348.
  Phosphoenolpyruvate <=> Oxaloacetate. Orthophosphate + Oxaloacetate <=> H2O + Phosphoenolpyruvate + CO2 (R00345, EC 4.1.1.31). Catalysed by phosphoenolpyruvate carboxylase: BBKW_0022.
  Succinate <=> Succinyl-CoA. ATP + Succinate + CoA <=> ADP + Orthophosphate + Succinyl-CoA (R00405, EC 6.2.1.5). Catalysed by succinyl-CoA synthetase alpha subunit: BBKW_1094; succinyl-CoA synthetase beta subunit: BBKW_1095.
  2-Oxoglutarate <=> Isocitrate. Isocitrate + NADP+ <=> 2-Oxoglutarate + CO2 + NADPH + H+ (R00267, EC 1.1.1.42). Catalysed by isocitrate dehydrogenase: BBKW_0912.
  Isocitrate <=> cis-Aconitate. Isocitrate <=> cis-Aconitate + H2O (R01900, EC 4.2.1.3). Catalysed by aconitate hydratase: BBKW_1353.
  cis-Aconitate <=> Citrate. Citrate <=> cis-Aconitate + H2O (R01325, EC 4.2.1.3). Catalysed by aconitate hydratase: BBKW_1353.
  Oxaloacetate + Acetyl-CoA <=> Citrate. Citrate + CoA <=> Acetyl-CoA + H2O + Oxaloacetate (R00351, EC 2.3.3.1). Catalysed by citrate synthase: BBKW_0488.
  Isocitrate <=> Oxalosuccinate. Isocitrate + NADP+ <=> Oxalosuccinate + NADPH + H+ (R01899, EC 1.1.1.42). Catalysed by isocitrate dehydrogenase: BBKW_0912.
  Oxalosuccinate <=> 2-Oxoglutarate. Oxalosuccinate <=> 2-Oxoglutarate + CO2 (R00268, EC 1.1.1.42). Catalysed by isocitrate dehydrogenase: BBKW_0912.
  2-Oxoglutarate <=> L-Glutamate. L-Glutamate + NADP+ + H2O <=> 2-Oxoglutarate + Ammonia + NADPH + H+ (R00248, EC 1.4.1.13, 1.4.1.4). Catalysed by glutamate dehydrogenase (NADP+): BBKW_0008; glutamate synthase (NADPH) large chain: BBKW_0872; glutamate synthase (NADPH) small chain: BBKW_0873.
  Glycine <=> L-Serine. 5,10-Methylenetetrahydrofolate + Glycine + H2O <=> Tetrahydrofolate + L-Serine (R00945, EC 2.1.2.1). Catalysed by glycine hydroxymethyltransferase: BBKW_1130.
  D-Glycerate <=> 2-Phospho-D-glycerate. D-Glycerate + ATP <=> 2-Phospho-D-glycerate + ADP (R08572, EC 2.7.1.165). Catalysed by glycerate 2-kinase: BBKW_1495.
  2-Phospho-D-glycerate <=> Phosphoenolpyruvate. 2-Phospho-D-glycerate <=> Phosphoenolpyruvate + H2O (R00658, EC 4.2.1.11). Catalysed by enolase 1/2/3: BBKW_0740.
  Formate + Tetrahydrofolate <=> 10-Formyltetrahydrofolate. Tetrahydrofolate + Formate + ATP <=> ADP + Orthophosphate + 10-Formyltetrahydrofolate (R00943, EC 6.3.4.3). Catalysed by formate--tetrahydrofolate ligase: BBKW_0173.
  10-Formyltetrahydrofolate <=> 5,10-Methenyltetrahydrofolate. 5,10-Methenyltetrahydrofolate + H2O <=> 10-Formyltetrahydrofolate + H+ (R01655, EC 3.5.4.9). Catalysed by methylenetetrahydrofolate dehydrogenase (NADP+) / methenyltetrahydrofolate cyclohydrolase: BBKW_0768.
  5,10-Methenyltetrahydrofolate <=> 5,10-Methylenetetrahydrofolate. 5,10-Methylenetetrahydrofolate + NADP+ <=> 5,10-Methenyltetrahydrofolate + NADPH (R01220, EC 1.5.1.5). Catalysed by methylenetetrahydrofolate dehydrogenase (NADP+) / methenyltetrahydrofolate cyclohydrolase: BBKW_0768.
  5,10-Methylenetetrahydrofolate <=> 5-Methyltetrahydrofolate. 5-Methyltetrahydrofolate + NAD+ <=> 5,10-Methylenetetrahydrofolate + NADH + H+ (R07168, EC 1.5.1.54). Catalysed by methylenetetrahydrofolate reductase (NADH): BBKW_0880.
  L-Aspartate <=> 4-Phospho-L-aspartate. ATP + L-Aspartate <=> ADP + 4-Phospho-L-aspartate (R00480, EC 2.7.2.4). Catalysed by aspartate kinase: BBKW_0153.
  4-Phospho-L-aspartate <=> L-Aspartate 4-semialdehyde. L-Aspartate 4-semialdehyde + Orthophosphate + NADP+ <=> 4-Phospho-L-aspartate + NADPH + H+ (R02291, EC 1.2.1.11). Catalysed by aspartate-semialdehyde dehydrogenase: BBKW_0155.
  L-Ribulose 5-phosphate <=> D-Xylulose 5-phosphate (R05850, EC 5.1.3.4). Catalysed by L-ribulose-5-phosphate 4-epimerase: BBKW_1658.
  (Z)-But-2-ene-1,2,3-tricarboxylate <=> (2S,3R)-3-Hydroxybutane-1,2,3-tricarboxylate. (2S,3R)-3-Hydroxybutane-1,2,3-tricarboxylate <=> (Z)-But-2-ene-1,2,3-tricarboxylate + H2O (R04425, EC 4.2.1.99). Catalysed by aconitate hydratase A / 2-methylisocitrate dehydratase: BBKW_1353.
  Ethylene glycol <=> Glycolaldehyde. Ethylene glycol + NAD+ <=> Glycolaldehyde + NADH + H+ (R01781, EC 1.1.1.77). Catalysed by lactaldehyde reductase: BBKW_0435.
  Pyruvate <=> Phosphoenolpyruvate. ATP + Pyruvate <=> ADP + Phosphoenolpyruvate (R00200, EC 2.7.1.40). Catalysed by pyruvate kinase: BBKW_0773.
  Pyruvate <=> Acetyl-CoA. Pyruvate + CoA + NAD+ <=> Acetyl-CoA + CO2 + NADH + H+ (R00209, EC 1.2.1.104). Catalysed by dihydrolipoyl dehydrogenase: BBKW_1179.
  Pyruvate <=> Acetyl-CoA. Acetyl-CoA + Formate <=> CoA + Pyruvate (R00212, EC 2.3.1.54). Catalysed by formate C-acetyltransferase: BBKW_1235.
  L-Glutamate <=> L-Glutamine. 2 L-Glutamate + NADP+ <=> L-Glutamine + 2-Oxoglutarate + NADPH + H+ (R00114, EC 1.4.1.13). Catalysed by glutamate synthase (NADPH) large chain: BBKW_0872; glutamate synthase (NADPH) small chain: BBKW_0873.
  2-Oxoglutarate <=> Succinyl-CoA. 2-Oxoglutarate + CoA + NAD+ <=> Succinyl-CoA + CO2 + NADH + H+ (R08549, EC 1.2.1.105). Catalysed by dihydrolipoyl dehydrogenase: BBKW_1179.
  L-Glutamate <=> L-Glutamyl-tRNA(Glu). tRNA(Glu) + L-Glutamate + ATP <=> L-Glutamyl-tRNA(Glu) + Diphosphate + AMP (R05578, EC 6.1.1.17). Catalysed by glutamyl-tRNA synthetase: BBKW_0182.
  3-Phospho-D-glycerate <=> 3-Phosphonooxypyruvate. 3-Phospho-D-glycerate + NAD+ <=> 3-Phosphonooxypyruvate + NADH + H+ (R01513, EC 1.1.1.95). Catalysed by D-3-phosphoglycerate dehydrogenase / 2-oxoglutarate reductase: BBKW_1419.
  D-Fructose 6-phosphate <=> D-Erythrose 4-phosphate. D-Fructose 6-phosphate + Orthophosphate <=> Acetyl phosphate + D-Erythrose 4-phosphate + H2O (R00761, EC 4.1.2.22). Catalysed by xylulose-5-phosphate/fructose-6-phosphate phosphoketolase: BBKW_0806.
  D-Ribose 5-phosphate <=> 5-Phospho-alpha-D-ribose 1-diphosphate. ATP + D-Ribose 5-phosphate <=> AMP + 5-Phospho-alpha-D-ribose 1-diphosphate (R01049, EC 2.7.6.1). Catalysed by ribose-phosphate pyrophosphokinase: BBKW_1126, BBKW_1731.
  L-Serine <=> 5,10-Methylenetetrahydromethanopterin. L-Serine + 5,6,7,8-Tetrahydromethanopterin <=> 5,10-Methylenetetrahydromethanopterin + Glycine + H2O (R09099, EC 2.1.2.1). Catalysed by glycine hydroxymethyltransferase: BBKW_1130.
  2-Phospho-D-glycerate <=> 3-Phospho-D-glycerate (R01518, EC 5.4.2.11). Catalysed by 2,3-bisphosphoglycerate-dependent phosphoglycerate mutase: BBKW_0411, BBKW_0924.
  alpha-D-Glucose 6-phosphate <=> beta-D-Fructose 6-phosphate (R02740, EC 5.3.1.9). Catalysed by glucose-6-phosphate isomerase: BBKW_0250.
  D-Gluconic acid <=> 6-Phospho-D-gluconate. ATP + D-Gluconic acid <=> ADP + 6-Phospho-D-gluconate (R01737, EC 2.7.1.12). Catalysed by gluconokinase: BBKW_0211.
  L-Aspartate 4-semialdehyde <=> (2S,4S)-4-Hydroxy-2,3,4,5-tetrahydrodipicolinate. L-Aspartate 4-semialdehyde + Pyruvate <=> (2S,4S)-4-Hydroxy-2,3,4,5-tetrahydrodipicolinate + H2O (R10147, EC 4.3.3.7). Catalysed by 4-hydroxy-tetrahydrodipicolinate synthase: BBKW_1536.
  Ammonia <=> L-Glutamine. ATP + L-Glutamate + Ammonia <=> ADP + Orthophosphate + L-Glutamine (R00253, EC 6.3.1.2). Catalysed by glutamine synthetase: BBKW_1176, BBKW_1433.
  O-Succinyl-L-homoserine + Hydrogen sulfide <=> L-Homocysteine + Succinate (R01288, EC 2.5.1.48). Catalysed by cystathionine gamma-synthase: BBKW_0516.
  D-Glucose 1-phosphate <=> UDP-glucose. UTP + D-Glucose 1-phosphate <=> Diphosphate + UDP-glucose (R00289, EC 2.7.7.9). Catalysed by UTP--glucose-1-phosphate uridylyltransferase: BBKW_1087.
  UDP-glucose <=> UDP-glucuronate. UDP-glucose + H2O + 2 NAD+ <=> UDP-glucuronate + 2 NADH + 2 H+ (R00286, EC 1.1.1.22). Catalysed by UDPglucose 6-dehydrogenase: BBKW_1742.
  O-Phospho-L-serine <=> L-Serine. O-Phospho-L-serine + H2O <=> L-Serine + Orthophosphate (R00582, EC 3.1.3.3). Catalysed by phosphoserine phosphatase: BBKW_0610, BBKW_1036.
  Ethanol <=> Acetaldehyde. Ethanol + NAD+ <=> Acetaldehyde + NADH + H+ (R00754, EC 1.1.1.1). Catalysed by acetaldehyde dehydrogenase / alcohol dehydrogenase: BBKW_0348.
  D-Fructose 1-phosphate <=> Glycerone phosphate. D-Fructose 1-phosphate <=> Glycerone phosphate + D-Glyceraldehyde (R02568, EC 4.1.2.13). Catalysed by fructose-bisphosphate aldolase, class II: BBKW_0067.
  alpha-D-Glucose <=> beta-D-Glucose (R01602, EC 5.1.3.3). Catalysed by aldose 1-epimerase: BBKW_1385.
  beta-D-Glucose <=> beta-D-Glucose 6-phosphate. ATP + beta-D-Glucose <=> ADP + beta-D-Glucose 6-phosphate (R01600, EC 2.7.1.2). Catalysed by glucokinase: BBKW_1887.
  beta-D-Glucose <=> beta-D-Glucose 6-phosphate. Polyphosphate + beta-D-Glucose <=> Polyphosphate + beta-D-Glucose 6-phosphate (R02187, EC 2.7.1.63). Catalysed by polyphosphate glucokinase: BBKW_1192.
  alpha-D-Glucose <=> alpha-D-Glucose 6-phosphate. ATP + alpha-D-Glucose <=> ADP + alpha-D-Glucose 6-phosphate (R01786, EC 2.7.1.2). Catalysed by glucokinase: BBKW_1887.
  alpha-D-Glucose <=> alpha-D-Glucose 6-phosphate. Polyphosphate + alpha-D-Glucose <=> Polyphosphate + alpha-D-Glucose 6-phosphate (R02189, EC 2.7.1.63). Catalysed by polyphosphate glucokinase: BBKW_1192.
  D-Glucose 1-phosphate <=> alpha-D-Glucose 6-phosphate (R00959, EC 5.4.2.2). Catalysed by phosphoglucomutase: BBKW_0393.
  Butanal <=> Butanoyl-CoA. Butanal + CoA + NAD+ <=> Butanoyl-CoA + NADH + H+ (R01172, EC 1.2.1.10). Catalysed by acetaldehyde dehydrogenase / alcohol dehydrogenase: BBKW_0348.
  Pyridoxine <=> Pyridoxal. Pyridoxine + NADP+ <=> Pyridoxal + NADPH + H+ (R01708, EC 1.1.1.65). Catalysed by pyridoxine 4-dehydrogenase: BBKW_0106, BBKW_0283.
  L-Homoserine <=> O-Phospho-L-homoserine. ATP + L-Homoserine <=> ADP + O-Phospho-L-homoserine (R01771, EC 2.7.1.39). Catalysed by homoserine kinase: BBKW_1662.
  O-Phospho-L-homoserine <=> L-Threonine. O-Phospho-L-homoserine + H2O <=> L-Threonine + Orthophosphate (R01466, EC 4.2.3.1). Catalysed by threonine synthase: BBKW_1131.
  L-Threonine <=> Glycine. L-Threonine <=> Glycine + Acetaldehyde (R00751, EC 4.1.2.48). Catalysed by threonine aldolase: BBKW_0592.
  L-Homoserine <=> L-Aspartate 4-semialdehyde. L-Homoserine + NAD+ <=> L-Aspartate 4-semialdehyde + NADH + H+ (R01773, EC 1.1.1.3). Catalysed by homoserine dehydrogenase: BBKW_1663.
  L-Homoserine <=> L-Aspartate 4-semialdehyde. L-Homoserine + NADP+ <=> L-Aspartate 4-semialdehyde + NADPH + H+ (R01775, EC 1.1.1.3). Catalysed by homoserine dehydrogenase: BBKW_1663.
  L-Homoserine <=> O-Succinyl-L-homoserine. Succinyl-CoA + L-Homoserine <=> CoA + O-Succinyl-L-homoserine (R01777, EC 2.3.1.46). Catalysed by homoserine O-succinyltransferase/O-acetyltransferase: BBKW_1682.
  (S)-Lactate <=> Pyruvate. (S)-Lactate + NAD+ <=> Pyruvate + NADH + H+ (R00703, EC 1.1.1.27). Catalysed by L-lactate dehydrogenase: BBKW_0017, BBKW_1423.
  N-Succinyl-LL-2,6-diaminoheptanedioate <=> LL-2,6-Diaminoheptanedioate. N-Succinyl-LL-2,6-diaminoheptanedioate + H2O <=> Succinate + LL-2,6-Diaminoheptanedioate (R02734, EC 3.5.1.18). Catalysed by succinyl-diaminopimelate desuccinylase: BBKW_0257.
  LL-2,6-Diaminoheptanedioate <=> meso-2,6-Diaminoheptanedioate (R02735, EC 5.1.1.7). Catalysed by diaminopimelate epimerase: BBKW_1478.
  meso-2,6-Diaminoheptanedioate <=> L-Lysine. meso-2,6-Diaminoheptanedioate <=> L-Lysine + CO2 (R00451, EC 4.1.1.20). Catalysed by diaminopimelate decarboxylase: BBKW_1664.
  2-Carboxy-2,5-dihydro-5-oxofuran-2-acetate <=> 2-Oxo-2,3-dihydrofuran-5-acetate. 2-Carboxy-2,5-dihydro-5-oxofuran-2-acetate <=> 2-Oxo-2,3-dihydrofuran-5-acetate + CO2 (R03470, EC 4.1.1.44). Catalysed by 4-carboxymuconolactone decarboxylase: BBKW_0995.
  O-Phospho-L-serine <=> 3-Phosphonooxypyruvate. O-Phospho-L-serine + 2-Oxoglutarate <=> 3-Phosphonooxypyruvate + L-Glutamate (R04173, EC 2.6.1.52). Catalysed by phosphoserine aminotransferase: BBKW_0416.
  2,3,4,5-Tetrahydrodipicolinate <=> (2S,4S)-4-Hydroxy-2,3,4,5-tetrahydrodipicolinate. 2,3,4,5-Tetrahydrodipicolinate + NAD+ + H2O <=> (2S,4S)-4-Hydroxy-2,3,4,5-tetrahydrodipicolinate + NADH + H+ (R04198, EC 1.17.1.8). Catalysed by 4-hydroxy-tetrahydrodipicolinate reductase: BBKW_1538.
  2,3,4,5-Tetrahydrodipicolinate <=> (2S,4S)-4-Hydroxy-2,3,4,5-tetrahydrodipicolinate. 2,3,4,5-Tetrahydrodipicolinate + NADP+ + H2O <=> (2S,4S)-4-Hydroxy-2,3,4,5-tetrahydrodipicolinate + NADPH + H+ (R04199, EC 1.17.1.8). Catalysed by 4-hydroxy-tetrahydrodipicolinate reductase: BBKW_1538.
  2,3,4,5-Tetrahydrodipicolinate <=> N-Succinyl-2-L-amino-6-oxoheptanedioate. Succinyl-CoA + 2,3,4,5-Tetrahydrodipicolinate + H2O <=> CoA + N-Succinyl-2-L-amino-6-oxoheptanedioate (R04365, EC 2.3.1.117). Catalysed by 2,3,4,5-tetrahydropyridine-2,6-dicarboxylate N-succinyltransferase: BBKW_0489.
  N-Succinyl-LL-2,6-diaminoheptanedioate <=> N-Succinyl-2-L-amino-6-oxoheptanedioate. N-Succinyl-LL-2,6-diaminoheptanedioate + 2-Oxoglutarate <=> N-Succinyl-2-L-amino-6-oxoheptanedioate + L-Glutamate (R04475, EC 2.6.1.17). Catalysed by acetylornithine/N-succinyldiaminopimelate aminotransferase: BBKW_1163.
  Chloroacetic acid <=> Glycolate. Chloroacetic acid + H2O <=> Glycolate + Hydrochloric acid (R05287, EC 3.8.1.2). Catalysed by 2-haloacid dehalogenase: BBKW_0905.
  trans-3-Chloro-2-propene-1-ol <=> trans-3-Chloroallyl aldehyde. trans-3-Chloro-2-propene-1-ol + NAD+ <=> trans-3-Chloroallyl aldehyde + NADH + H+ (R05233, EC 1.1.1.1). Catalysed by acetaldehyde dehydrogenase / alcohol dehydrogenase: BBKW_0348.
  cis-3-Chloro-2-propene-1-ol <=> cis-3-Chloroallyl aldehyde. cis-3-Chloro-2-propene-1-ol + NAD+ <=> cis-3-Chloroallyl aldehyde + NADH + H+ (R05234, EC 1.1.1.1). Catalysed by acetaldehyde dehydrogenase / alcohol dehydrogenase: BBKW_0348.
  1-Hydroxymethylnaphthalene <=> 1-Naphthaldehyde. 1-Hydroxymethylnaphthalene + NAD+ <=> 1-Naphthaldehyde + NADH + H+ (R06917, EC 1.1.1.1). Catalysed by acetaldehyde dehydrogenase / alcohol dehydrogenase: BBKW_0348.
  (2-Naphthyl)methanol <=> 2-Naphthaldehyde. (2-Naphthyl)methanol + NAD+ <=> 2-Naphthaldehyde + NADH + H+ (R06927, EC 1.1.1.1). Catalysed by acetaldehyde dehydrogenase / alcohol dehydrogenase: BBKW_0348.
  L-Fuconate <=> 2-Dehydro-3-deoxy-L-fuconate. L-Fuconate <=> 2-Dehydro-3-deoxy-L-fuconate + H2O (R03688, EC 4.2.1.68). Catalysed by L-fuconate dehydratase: BBKW_1837.
  beta-L-Fucopyranose <=> L-Fucono-1,5-lactone. beta-L-Fucopyranose + NADP+ <=> L-Fucono-1,5-lactone + NADPH + H+ (R13105, EC 1.1.1.435). Catalysed by L-fucose dehydrogenase: BBKW_1836.

Other genes on the map
  BBKW_1833: putative fucose transport protein [K02431; EC 5.1.3.29]

Modules complete in this genome
  Pentose phosphate pathway (Pentose phosphate cycle) (M00004)
  Pentose phosphate pathway, oxidative phase, glucose-6P => ribulose-5P (M00006)
  Pentose phosphate pathway, non-oxidative phase, fructose-6P => ribose-5P (M00007)
  Phosphate acetyltransferase-acetate kinase pathway, acetyl-CoA => acetate (M00579)
